Cysteine and methionine metabolism in Chlamydia trachomatis serovar B (strain Jali20/OT)
Subsystem of Path2Models BMID000000141189, a genome-scale metabolic model of Chlamydia trachomatis serovar B (strain Jali20/OT). It holds 5 reactions and 6 genes.
The model assigns no subsystems; reactions are grouped by the KEGG pathway of their KEGG reaction, so a group may be only a fragment of its pathway. Arrows are two-way because the pipeline did not curate directions.

1. ATP:L-aspartate 4-phosphotransferase (MNXR861_i), EC 2.7.2.4
   ATP + L-aspartate(1-) <=> 4-phosphonato-L-aspartic acid(2-) + ADP  (intracellular)
   Genes: JALI_3601 or MetaCyc_GJU4_383_MONOMER or MetaCyc_GJU4_713_MONOMER
   KEGG R00480

2. L-Aspartate-4-semialdehyde:NADP+ oxidoreductase (phosphorylating) (MNXR832_i), EC 1.2.1.11
   H(+) + 4-phosphonato-L-aspartic acid(2-) + NADPH <=> L-aspartate 4-semialdehyde + NADP(+) + phosphate  (intracellular)
   Genes: JALI_3611 or MetaCyc_GJU4_384_MONOMER
   KEGG R02291

3. L-homoserine:NADP+ oxidoreductase (MNXR3045_i), EC 1.1.1.3
   H(+) + L-aspartate 4-semialdehyde + NADPH <=> L-homoserine zwitterion + NADP(+)  (intracellular)
   Genes: MetaCyc_GJU4_383_MONOMER
   KEGG R01775

4. 5-Methyltetrahydrofolate:L-homocysteine S-methyltransferase (MNXR3495_i), EC 2.1.1.13, 2.1.1.14
   L-methionine zwitterion + (6S)-5,6,7,8-tetrahydrofolate <=> homocysteine zwitterion + 5-methyltetrahydrofolate(2-)  (intracellular)
   KEGG R00946

5. L-cysteate:2-oxoglutarate aminotransferase (MNXR31786_i), EC 2.6.1.1
   2-oxoglutarate + L-cysteate(1-) <=> 3-sulfonatopyruvate(2-) + L-glutamate  (intracellular)
   Genes: MetaCyc_GJU4_672_MONOMER
   KEGG R02433